bin.2 (chinnyy/Gapseq_sponge_MAGs): heterolactic fermentation
Organism: an organism or community that the file does not name
6 reactions and 3 genes.
The model file names no subsystems; reactions are grouped by the subsystem or pathway that their identifiers have in BiGG, VMH, KEGG or MetaCyc, so a group may be only a fragment of its pathway.

1. 2-phospho-D-glycerate hydro-lyase (phosphoenolpyruvate-forming) (rxn00459_c0), EC 4.2.1.11
   2-Phospho-D-glycerate <=> H2O + Phosphoenolpyruvate  (cytosol)
   Genes: contig_16_1535953_1534838

2. D-glucose-6-phosphate:NADP+ 1-oxidoreductase (rxn00604_c0), EC 1.1.1.49
   NADP + D-glucose-6-phosphate <=> H+ + NADPH + 6-phospho-D-glucono-1-5-lactone  (cytosol)
   Genes: contig_16_1751233_1750169

3. beta-D-Glucose-6-phosphate:NADP+ 1-oxoreductase (rxn01975_c0), EC 1.1.1.49
   NADP + beta-D-Glucose 6-phosphate <=> H+ + NADPH + 6-phospho-D-glucono-1-5-lactone  (cytosol)
   Genes: contig_16_1751233_1750169

4. D-glucose-6-phosphate:NADP+ 1-oxidoreductase (rxn15072_c0), EC 1.1.1.49
   NADP + 6-O-phosphonato-alpha-D-glucopyranose <=> H+ + NADPH + 6-phospho-D-glucono-1-5-lactone  (cytosol)
   Genes: contig_16_1751233_1750169

5. Glycerol:NAD+ oxidoreductase (rxn00763_c0), EC 1.1.1.21, 1.1.1.139
   NAD + Glycerol <=> H+ + NADH + D-Glyceraldehyde  (cytosol)
   Genes: contig_16_1690767_1690066

6. 3-Phospho-D-erythronate hydro-lyase (rxn02936_c0), EC 4.2.1.11
   3-Phospho-D-erythronate <=> H2O + Phosphoenol-4-deoxy-3-tetrulosonate  (cytosol)
   Genes: contig_16_1535953_1534838